Transport, Inner Membrane in an organism or community that the file does not name
Subsystem of bin_4_operams (gzampieri/coco_paper), a genome-scale metabolic model of an organism or community that the file does not name. It holds 77 reactions and 31 genes.
The model file names no subsystems; reactions are grouped by the subsystem or pathway that their identifiers have in BiGG, VMH, KEGG or MetaCyc, so a group may be only a fragment of its pathway.

1. 1,2 diacylglycerol transport via flipping (periplasm to cytoplasm, n-C12:0) (12DGR120tipp)
   1,2-Diacyl-sn-glycerol (didodecanoyl, n-C12:0) [periplasm] -> 1,2-Diacyl-sn-glycerol (didodecanoyl, n-C12:0) [cytosol]

2. 1,2 diacylglycerol transport via flipping (periplasm to cytoplasm, n-C14:0) (12DGR140tipp)
   1,2-Diacyl-sn-glycerol (ditetradecanoyl, n-C14:0) [periplasm] -> 1,2-Diacyl-sn-glycerol (ditetradecanoyl, n-C14:0) [cytosol]

3. 1,2 diacylglycerol transport via flipping (periplasm to cytoplasm, n-C16:0) (12DGR160tipp)
   1,2-Diacyl-sn-glycerol (dihexadecanoyl, n-C16:0) [periplasm] -> 1,2-Diacyl-sn-glycerol (dihexadecanoyl, n-C16:0) [cytosol]

4. 1,2 diacylglycerol transport via flipping (periplasm to cytoplasm, n-C16:1) (12DGR161tipp)
   1,2-Diacyl-sn-glycerol (dihexadec-9-enoyl, n-C16:1) [periplasm] -> 1,2-Diacyl-sn-glycerol (dihexadec-9-enoyl, n-C16:1) [cytosol]

5. 1,2 diacylglycerol transport via flipping (periplasm to cytoplasm, n-C18:0) (12DGR180tipp)
   1,2-Diacyl-sn-glycerol (dioctadecanoyl, n-C18:0) [periplasm] -> 1,2-Diacyl-sn-glycerol (dioctadecanoyl, n-C18:0) [cytosol]

6. 1,2 diacylglycerol transport via flipping (periplasm to cytoplasm, n-C18:1) (12DGR181tipp)
   1,2-Diacyl-sn-glycerol (dioctadec-11-enoyl, n-C18:1) [periplasm] -> 1,2-Diacyl-sn-glycerol (dioctadec-11-enoyl, n-C18:1) [cytosol]

7. 1,4-alpha-D-glucan transport via ABC system (periplasm) (14GLUCANabcpp)
   ATP [cytosol] + H2O [cytosol] + 1,4-alpha-D-glucan [periplasm] -> 1,4-alpha-D-glucan [cytosol] + ADP [cytosol] + H+ [cytosol] + Phosphate [cytosol]
   Genes: bin_4_operams__4_5

8. 2-Acyl-sn-glycero-3-phosphoethanolamine (n-C12:0) transporter via facilitated diffusion (periplasm) (2AGPE120tipp)
   2-Acyl-sn-glycero-3-phosphoethanolamine (n-C12:0) [periplasm] -> 2-Acyl-sn-glycero-3-phosphoethanolamine (n-C12:0) [cytosol]

9. 2-Acyl-sn-glycero-3-phosphoethanolamine (n-C14:0) transporter via facilitated diffusion (periplasm) (2AGPE140tipp)
   2-Acyl-sn-glycero-3-phosphoethanolamine (n-C14:0) [periplasm] -> 2-Acyl-sn-glycero-3-phosphoethanolamine (n-C14:0) [cytosol]

10. 2-Acyl-sn-glycero-3-phosphoethanolamine (n-C18:0) transporter via facilitated diffusion (periplasm) (2AGPE180tipp)
   2-Acyl-sn-glycero-3-phosphoethanolamine (n-C18:0) [periplasm] -> 2-Acyl-sn-glycero-3-phosphoethanolamine (n-C18:0) [cytosol]

11. 2-Acyl-sn-glycero-3-phosphoglycerol (n-C12:0) transporter via facilitated diffusion (periplasm) (2AGPG120tipp)
   2-Acyl-sn-glycero-3-phosphoglycerol (n-C12:0) [periplasm] -> 2-Acyl-sn-glycero-3-phosphoglycerol (n-C12:0) [cytosol]

12. 2-Acyl-sn-glycero-3-phosphoglycerol (n-C14:0) transporter via facilitated diffusion (periplasm) (2AGPG140tipp)
   2-Acyl-sn-glycero-3-phosphoglycerol (n-C14:0) [periplasm] -> 2-Acyl-sn-glycero-3-phosphoglycerol (n-C14:0) [cytosol]

13. 4 hydroxyphenylacetate transport in via proton symport periplasm (4HOXPACt2pp)
   H+ [periplasm] + 4-Hydroxyphenylacetate [periplasm] -> H+ [cytosol] + 4-Hydroxyphenylacetate [cytosol]
   Genes: bin_4_operams__15_29

14. Adenine transport via proton symport (reversible) (periplasm) (ADEt2rpp)
   Adenine [periplasm] + H+ [periplasm] <-> Adenine [cytosol] + H+ [cytosol]
   Genes: bin_4_operams__2_10

15. D-alanyl-D-alanine (DalaDala) transport via ABC system (periplasm) (ALAALAabcpp)
   ATP [cytosol] + H2O [cytosol] + D-Alanyl-D-alanine [periplasm] -> ADP [cytosol] + D-Alanyl-D-alanine [cytosol] + H+ [cytosol] + Phosphate [cytosol]
   Genes: bin_4_operams__10_33 or bin_4_operams__9_26

16. L-arginine transport via ABC system (periplasm) (ARGabcpp), EC 3.6.3.21
   ATP [cytosol] + H2O [cytosol] + L-Arginine [periplasm] -> ADP [cytosol] + L-Arginine [cytosol] + H+ [cytosol] + Phosphate [cytosol]
   Genes: bin_4_operams__13_10 or bin_4_operams__13_11 or bin_4_operams__13_12 or bin_4_operams__13_13 or bin_4_operams__3_51 or (bin_4_operams__13_11 and bin_4_operams__3_51)

17. L-aspartate transport via ABC system (periplasm) (ASPabcpp), EC 3.6.3.21
   ATP [cytosol] + H2O [cytosol] + L-Aspartate [periplasm] -> ADP [cytosol] + L-Aspartate [cytosol] + H+ [cytosol] + Phosphate [cytosol]
   Genes: bin_4_operams__13_12

18. L-Cysteinylglycine (Cys-Gly) transport via ABC system (periplasm) (CGLYabcpp)
   ATP [cytosol] + H2O [cytosol] + Cys-Gly [periplasm] -> ADP [cytosol] + Cys-Gly [cytosol] + H+ [cytosol] + Phosphate [cytosol]
   Genes: bin_4_operams__9_26

19. Cobalt transport out via proton antiporter (periplasm) (COBALTt4pp)
   Co2+ [cytosol] + H+ [periplasm] + Potassium [periplasm] -> H+ [cytosol] + Potassium [cytosol] + Co2+ [periplasm]
   Genes: bin_4_operams__14_19 or bin_4_operams__1_97 or (bin_4_operams__14_19 and bin_4_operams__1_97)

20. L-cysteine uptake via ABC system (periplasm) (CYSabcpp), EC 3.6.3.21
   ATP [cytosol] + H2O [cytosol] + L-Cysteine [periplasm] -> ADP [cytosol] + L-Cysteine [cytosol] + H+ [cytosol] + Phosphate [cytosol]
   Genes: bin_4_operams__13_13

21. D-alanine transport in via proton symport (periplasm) (DALAt2pp)
   D-Alanine [periplasm] + H+ [periplasm] -> D-Alanine [cytosol] + H+ [cytosol]

22. Iron (III) transport via ABC system (GTP) (periplasm) (FE3Gabcpp)
   GTP [cytosol] + H2O [cytosol] + Fe3+ [periplasm] -> Fe3+ [cytosol] + GDP [cytosol] + H+ [cytosol] + Phosphate [cytosol]
   Genes: bin_4_operams__4_4

23. Sn-glycerol-3-phosphocholine transport via ABC system (periplasm) (G3PCabcpp)
   ATP [cytosol] + H2O [cytosol] + Sn-Glycero-3-phosphocholine [periplasm] -> ADP [cytosol] + Sn-Glycero-3-phosphocholine [cytosol] + H+ [cytosol] + Phosphate [cytosol]
   Genes: bin_4_operams__2_21 or bin_4_operams__4_5 or (bin_4_operams__12_17 and bin_4_operams__4_5)

24. Sn-glycerol-3-phosphoethanolamine transport via ABC system (periplasm) (G3PEabcpp)
   ATP [cytosol] + H2O [cytosol] + Sn-Glycero-3-phosphoethanolamine [periplasm] -> ADP [cytosol] + Sn-Glycero-3-phosphoethanolamine [cytosol] + H+ [cytosol] + Phosphate [cytosol]
   Genes: bin_4_operams__2_21 or bin_4_operams__4_5 or (bin_4_operams__12_17 and bin_4_operams__4_5)

25. D-galactose transport via ABC system (periplasm) (GALabcpp), EC 3.6.3.17
   ATP [cytosol] + H2O [cytosol] + D-Galactose [periplasm] -> ADP [cytosol] + D-Galactose [cytosol] + H+ [cytosol] + Phosphate [cytosol]
   Genes: bin_4_operams__13_31

26. D-glucose transport via ABC system (periplasm) (GLCabcpp), EC 3.6.3.17
   ATP [cytosol] + H2O [cytosol] + D-Glucose [periplasm] -> ADP [cytosol] + D-Glucose [cytosol] + H+ [cytosol] + Phosphate [cytosol]
   Genes: bin_4_operams__13_31 or (bin_4_operams__2_21 and bin_4_operams__2_64 and bin_4_operams__2_65 and bin_4_operams__2_66)

27. L-glutamine transport via ABC system (periplasm) (GLNabcpp), EC 3.6.3.21
   ATP [cytosol] + H2O [cytosol] + L-Glutamine [periplasm] -> ADP [cytosol] + L-Glutamine [cytosol] + H+ [cytosol] + Phosphate [cytosol]
   Genes: bin_4_operams__13_13 or bin_4_operams__13_33 or (bin_4_operams__13_10 and bin_4_operams__13_13) or (bin_4_operams__13_10 and bin_4_operams__13_12 and bin_4_operams__13_13)

28. L-glutamate transport via ABC system (periplasm) (GLUabcpp), EC 3.6.3.21
   ATP [cytosol] + H2O [cytosol] + L-Glutamate [periplasm] -> ADP [cytosol] + L-Glutamate [cytosol] + H+ [cytosol] + Phosphate [cytosol]
   Genes: bin_4_operams__13_12

29. Sn-Glycerol 3-phosphate transport via ABC system (periplasm) (GLYC3Pabcpp), EC 3.6.3.20
   ATP [cytosol] + H2O [cytosol] + Glycerol 3-phosphate [periplasm] -> ADP [cytosol] + Glycerol 3-phosphate [cytosol] + H+ [cytosol] + Phosphate [cytosol]
   Genes: bin_4_operams__2_21 or bin_4_operams__4_5 or (bin_4_operams__12_17 and bin_4_operams__4_5)

30. Glycerol transport via channel (periplasm) (GLYCtpp)
   Glycerol [cytosol] <-> Glycerol [periplasm]
   Genes: none (spontaneous)

31. H2O transport via diffusion (periplasm) (H2Otpp)
   H2O [periplasm] <-> H2O [cytosol]
   Genes: none (spontaneous)

32. L-histidine transport via ABC system (periplasm) (HISabcpp), EC 3.6.3.21
   ATP [cytosol] + H2O [cytosol] + L-Histidine [periplasm] -> ADP [cytosol] + H+ [cytosol] + L-Histidine [cytosol] + Phosphate [cytosol]
   Genes: bin_4_operams__13_11 or bin_4_operams__13_12 or bin_4_operams__13_13 or bin_4_operams__13_33 or bin_4_operams__3_51 or (bin_4_operams__13_11 and bin_4_operams__3_51)

33. L-isoleucine transport via ABC system (periplasm) (ILEabcpp)
   ATP [cytosol] + H2O [cytosol] + L-Isoleucine [periplasm] -> ADP [cytosol] + H+ [cytosol] + L-Isoleucine [cytosol] + Phosphate [cytosol]
   Genes: bin_4_operams__13_12

34. Lactose transport via proton symport (periplasm) (LCTStpp)
   H+ [periplasm] + Lactose [periplasm] <-> H+ [cytosol] + Lactose [cytosol]

35. L-leucine transport via ABC system (periplasm) (LEUabcpp)
   ATP [cytosol] + H2O [cytosol] + L-Leucine [periplasm] -> ADP [cytosol] + H+ [cytosol] + L-Leucine [cytosol] + Phosphate [cytosol]
   Genes: bin_4_operams__13_12 or bin_4_operams__13_33

36. L-lysine transport via ABC system (periplasm) (LYSabcpp), EC 3.6.3.21
   ATP [cytosol] + H2O [cytosol] + L-Lysine [periplasm] -> ADP [cytosol] + H+ [cytosol] + L-Lysine [cytosol] + Phosphate [cytosol]
   Genes: bin_4_operams__13_11 or bin_4_operams__13_12 or bin_4_operams__13_13 or bin_4_operams__3_51 or (bin_4_operams__13_11 and bin_4_operams__3_51)

37. Maltohexaose transport via ABC system (periplasm) (MALTHXabcpp)
   ATP [cytosol] + H2O [cytosol] + Maltohexaose [periplasm] -> ADP [cytosol] + H+ [cytosol] + Maltohexaose [cytosol] + Phosphate [cytosol]
   Genes: bin_4_operams__4_5

38. Nickel transport out via antiport (periplasm) (NI2t4pp)
   Nickel [cytosol] + H+ [periplasm] + Potassium [periplasm] -> H+ [cytosol] + Potassium [cytosol] + Nickel [periplasm]
   Genes: bin_4_operams__14_19 or bin_4_operams__1_97 or (bin_4_operams__14_19 and bin_4_operams__1_97)

39. Ornithine transport via ABC system (periplasm) (ORNabcpp), EC 3.6.3.21
   ATP [cytosol] + H2O [cytosol] + Ornithine [periplasm] -> ADP [cytosol] + H+ [cytosol] + Ornithine [cytosol] + Phosphate [cytosol]
   Genes: bin_4_operams__13_11 or bin_4_operams__3_51 or (bin_4_operams__13_11 and bin_4_operams__3_51)

40. Phosphatidate transport via ABC system (n-C14:0, periplasm) (PA140abcpp)
   ATP [cytosol] + H2O [cytosol] + 1,2-ditetradecanoyl-sn-glycerol 3-phosphate [cytosol] -> ADP [cytosol] + H+ [cytosol] + Phosphate [cytosol] + 1,2-ditetradecanoyl-sn-glycerol 3-phosphate [periplasm]
   Genes: bin_4_operams__1_117 or bin_4_operams__7_40

41. Phosphatidate transport via ABC system (n-C14:1, periplasm) (PA141abcpp)
   ATP [cytosol] + H2O [cytosol] + 1,2-ditetradec-7-enoyl-sn-glycerol 3-phosphate [cytosol] -> ADP [cytosol] + H+ [cytosol] + Phosphate [cytosol] + 1,2-ditetradec-7-enoyl-sn-glycerol 3-phosphate [periplasm]
   Genes: bin_4_operams__1_117 or bin_4_operams__7_40

42. Phosphatidate transport via ABC system (n-C16:0, periplasm) (PA160abcpp)
   ATP [cytosol] + H2O [cytosol] + 1,2-dihexadecanoyl-sn-glycerol 3-phosphate [cytosol] -> ADP [cytosol] + H+ [cytosol] + Phosphate [cytosol] + 1,2-dihexadecanoyl-sn-glycerol 3-phosphate [periplasm]
   Genes: bin_4_operams__1_117 or bin_4_operams__7_40

43. Phosphatidate transport via ABC system (n-C16:1, periplasm) (PA161abcpp)
   ATP [cytosol] + H2O [cytosol] + 1,2-dihexadec-9-enoyl-sn-glycerol 3-phosphate [cytosol] -> ADP [cytosol] + H+ [cytosol] + Phosphate [cytosol] + 1,2-dihexadec-9-enoyl-sn-glycerol 3-phosphate [periplasm]
   Genes: bin_4_operams__1_117 or bin_4_operams__7_40

44. Phosphatidate transport via ABC system (n-C18:0, periplasm) (PA180abcpp)
   ATP [cytosol] + H2O [cytosol] + 1,2-dioctadecanoyl-sn-glycerol 3-phosphate [cytosol] -> ADP [cytosol] + H+ [cytosol] + Phosphate [cytosol] + 1,2-dioctadecanoyl-sn-glycerol 3-phosphate [periplasm]
   Genes: bin_4_operams__1_117 or bin_4_operams__7_40

45. Phosphatidate transport via ABC system (n-C18:1, periplasm) (PA181abcpp)
   ATP [cytosol] + H2O [cytosol] + 1,2-dioctadec-11-enoyl-sn-glycerol 3-phosphate [cytosol] -> ADP [cytosol] + H+ [cytosol] + Phosphate [cytosol] + 1,2-dioctadec-11-enoyl-sn-glycerol 3-phosphate [periplasm]
   Genes: bin_4_operams__1_117 or bin_4_operams__7_40

46. Phosphatidylethanolamine transport via ABC system (n-C12:0, periplasm) (PE120abcpp)
   ATP [cytosol] + H2O [cytosol] + Phosphatidylethanolamine (didodecanoyl, n-C12:0) [cytosol] -> ADP [cytosol] + H+ [cytosol] + Phosphate [cytosol] + Phosphatidylethanolamine (didodecanoyl, n-C12:0) [periplasm]
   Genes: bin_4_operams__1_117 or bin_4_operams__7_40

47. Phosphatidylethanolamine transport via ABC system (n-C14:0, periplasm) (PE140abcpp)
   ATP [cytosol] + H2O [cytosol] + Phosphatidylethanolamine (ditetradecanoyl, n-C14:0) [cytosol] -> ADP [cytosol] + H+ [cytosol] + Phosphate [cytosol] + Phosphatidylethanolamine (ditetradecanoyl, n-C14:0) [periplasm]
   Genes: bin_4_operams__1_117 or bin_4_operams__7_40

48. Phosphatidylethanolamine transport via ABC system (n-C16:0, periplasm) (PE160abcpp)
   ATP [cytosol] + H2O [cytosol] + Phosphatidylethanolamine (dihexadecanoyl, n-C16:0) [cytosol] -> ADP [cytosol] + H+ [cytosol] + Phosphate [cytosol] + Phosphatidylethanolamine (dihexadecanoyl, n-C16:0) [periplasm]
   Genes: bin_4_operams__1_117 or bin_4_operams__7_40

49. Phosphatidylethanolamine transport via ABC system (n-C18:0, periplasm) (PE180abcpp)
   ATP [cytosol] + H2O [cytosol] + Phosphatidylethanolamine (dioctadecanoyl, n-C18:0) [cytosol] -> ADP [cytosol] + H+ [cytosol] + Phosphate [cytosol] + Phosphatidylethanolamine (dioctadecanoyl, n-C18:0) [periplasm]
   Genes: bin_4_operams__1_117 or bin_4_operams__7_40

50. Phosphatidylethanolamine transport via ABC system (n-C18:1, periplasm) (PE181abcpp)
   ATP [cytosol] + H2O [cytosol] + Phosphatidylethanolamine (dioctadec-11-enoyl, n-C18:1) [cytosol] -> ADP [cytosol] + H+ [cytosol] + Phosphate [cytosol] + Phosphatidylethanolamine (dioctadec-11-enoyl, n-C18:1) [periplasm]
   Genes: bin_4_operams__1_117 or bin_4_operams__7_40

51. Phosphatidylglycerol transport via ABC system (n-C12:0, periplasm) (PG120abcpp)
   ATP [cytosol] + H2O [cytosol] + Phosphatidylglycerol (didodecanoyl, n-C12:0) [cytosol] -> ADP [cytosol] + H+ [cytosol] + Phosphate [cytosol] + Phosphatidylglycerol (didodecanoyl, n-C12:0) [periplasm]
   Genes: bin_4_operams__1_117 or bin_4_operams__7_40

52. Phosphatidylglycerol transport via ABC system (n-C14:0, periplasm) (PG140abcpp)
   ATP [cytosol] + H2O [cytosol] + Phosphatidylglycerol (ditetradecanoyl, n-C14:0) [cytosol] -> ADP [cytosol] + H+ [cytosol] + Phosphate [cytosol] + Phosphatidylglycerol (ditetradecanoyl, n-C14:0) [periplasm]
   Genes: bin_4_operams__1_117 or bin_4_operams__7_40

53. Phosphatidylglycerol transport via ABC system (n-C16:1, periplasm) (PG161abcpp)
   ATP [cytosol] + H2O [cytosol] + Phosphatidylglycerol (dihexadec-9-enoyl, n-C16:1) [cytosol] -> ADP [cytosol] + H+ [cytosol] + Phosphate [cytosol] + Phosphatidylglycerol (dihexadec-9-enoyl, n-C16:1) [periplasm]
   Genes: bin_4_operams__1_117 or bin_4_operams__7_40

54. Phosphatidylglycerol transport via ABC system (n-C18:0, periplasm) (PG180abcpp)
   ATP [cytosol] + H2O [cytosol] + Phosphatidylglycerol (dioctadecanoyl, n-C18:0) [cytosol] -> ADP [cytosol] + H+ [cytosol] + Phosphate [cytosol] + Phosphatidylglycerol (dioctadecanoyl, n-C18:0) [periplasm]
   Genes: bin_4_operams__1_117 or bin_4_operams__7_40

55. Phosphatidylglycerol transport via ABC system (n-C18:1, periplasm) (PG181abcpp)
   ATP [cytosol] + H2O [cytosol] + Phosphatidylglycerol (dioctadec-11-enoyl, n-C18:1) [cytosol] -> ADP [cytosol] + H+ [cytosol] + Phosphate [cytosol] + Phosphatidylglycerol (dioctadec-11-enoyl, n-C18:1) [periplasm]
   Genes: bin_4_operams__1_117 or bin_4_operams__7_40

56. Phosphatidylglycerophosphate transport via ABC system (n-C12:0, periplasm) (PGP120abcpp)
   ATP [cytosol] + H2O [cytosol] + Phosphatidylglycerophosphate (didodecanoyl, n-C12:0) [cytosol] -> ADP [cytosol] + H+ [cytosol] + Phosphate [cytosol] + Phosphatidylglycerophosphate (didodecanoyl, n-C12:0) [periplasm]
   Genes: bin_4_operams__1_117 or bin_4_operams__7_40

57. Phosphatidylglycerophosphate transport via ABC system (n-C14:0, periplasm) (PGP140abcpp)
   ATP [cytosol] + H2O [cytosol] + Phosphatidylglycerophosphate (ditetradecanoyl, n-C14:0) [cytosol] -> ADP [cytosol] + H+ [cytosol] + Phosphate [cytosol] + Phosphatidylglycerophosphate (ditetradecanoyl, n-C14:0) [periplasm]
   Genes: bin_4_operams__1_117 or bin_4_operams__7_40

58. Phosphatidylglycerophosphate transport via ABC system (n-C16:1, periplasm) (PGP161abcpp)
   ATP [cytosol] + H2O [cytosol] + Phosphatidylglycerophosphate (dihexadec-9-enoyl, n-C16:1) [cytosol] -> ADP [cytosol] + H+ [cytosol] + Phosphate [cytosol] + Phosphatidylglycerophosphate (dihexadec-9-enoyl, n-C16:1) [periplasm]
   Genes: bin_4_operams__1_117 or bin_4_operams__7_40

59. Phosphatidylglycerophosphate transport via ABC system (n-C18:0, periplasm) (PGP180abcpp)
   ATP [cytosol] + H2O [cytosol] + Phosphatidylglycerophosphate (dioctadecanoyl, n-C18:0) [cytosol] -> ADP [cytosol] + H+ [cytosol] + Phosphate [cytosol] + Phosphatidylglycerophosphate (dioctadecanoyl, n-C18:0) [periplasm]
   Genes: bin_4_operams__1_117 or bin_4_operams__7_40

60. Phosphatidylglycerophosphate transport via ABC system (n-C18:1, periplasm) (PGP181abcpp)
   ATP [cytosol] + H2O [cytosol] + Phosphatidylglycerophosphate (dioctadec-11-enoyl, n-C18:1) [cytosol] -> ADP [cytosol] + H+ [cytosol] + Phosphate [cytosol] + Phosphatidylglycerophosphate (dioctadec-11-enoyl, n-C18:1) [periplasm]
   Genes: bin_4_operams__1_117 or bin_4_operams__7_40

61. Inorganic diphosphatase (one proton translocation) (periplasm) (PPA_1pp), EC 3.6.1.1
   H2O [cytosol] + Diphosphate [cytosol] -> 2 Phosphate [cytosol] + H+ [periplasm]
   Genes: bin_4_operams__9_5

62. L-proline transport via ABC system (periplasm) (PROabcpp)
   ATP [cytosol] + H2O [cytosol] + L-Proline [periplasm] -> ADP [cytosol] + H+ [cytosol] + Phosphate [cytosol] + L-Proline [cytosol]
   Genes: bin_4_operams__13_12 or bin_4_operams__13_33

63. Putrescine transport via ABC system (periplasm) (PTRCabcpp), EC 3.6.3.31
   ATP [cytosol] + H2O [cytosol] + Putrescine [periplasm] -> ADP [cytosol] + H+ [cytosol] + Phosphate [cytosol] + Putrescine [cytosol]
   Genes: bin_4_operams__25_6

64. D-ribose transport via ABC system (periplasm) (RIBabcpp), EC 3.6.3.17
   ATP [cytosol] + H2O [cytosol] + D-Ribose [periplasm] -> ADP [cytosol] + H+ [cytosol] + Phosphate [cytosol] + D-Ribose [cytosol]
   Genes: bin_4_operams__13_31 or bin_4_operams__13_32 or bin_4_operams__2_96 or bin_4_operams__2_97

65. Urea transport via facilitate diffusion (periplasm) (UREAtpp)
   Urea [periplasm] <-> Urea [cytosol]

66. L-valine transport via ABC system (periplasm) (VALabcpp)
   ATP [cytosol] + H2O [cytosol] + L-Valine [periplasm] -> ADP [cytosol] + H+ [cytosol] + Phosphate [cytosol] + L-Valine [cytosol]
   Genes: bin_4_operams__13_12

67. L-valine reversible transport via proton symport (periplasm) (VALt2rpp)
   H+ [periplasm] + L-Valine [periplasm] <-> H+ [cytosol] + L-Valine [cytosol]

68. D-xylose transport via ABC system (periplasm) (XYLabcpp)
   ATP [cytosol] + H2O [cytosol] + D-Xylose [periplasm] -> ADP [cytosol] + H+ [cytosol] + Phosphate [cytosol] + D-Xylose [cytosol]
   Genes: (bin_4_operams__2_104 and bin_4_operams__2_106) or (bin_4_operams__2_105 and bin_4_operams__2_106) or (bin_4_operams__2_104 and bin_4_operams__2_105 and bin_4_operams__2_106)

69. Zinc transport out via antiport (periplasm) (ZN2t4pp)
   Zinc [cytosol] + H+ [periplasm] + Potassium [periplasm] -> H+ [cytosol] + Potassium [cytosol] + Zinc [periplasm]
   Genes: bin_4_operams__14_19 or bin_4_operams__1_97 or (bin_4_operams__14_19 and bin_4_operams__1_97)

70. D-arabinose transport via proton symport (periplasm) (DARBt2rpp)
   H+ [periplasm] + D Arabinose [periplasm] -> H+ [cytosol] + D Arabinose [cytosol]

71. D-arabinose transport via proton antiport (periplasm) (DARBt3ipp)
   H+ [periplasm] + D Arabinose [cytosol] -> H+ [cytosol] + D Arabinose [periplasm]
   Genes: bin_4_operams__12_20

72. Iron (II) transport via ABC system (GTP) (periplasm) (FE2Gabcpp)
   GTP [cytosol] + H2O [cytosol] + Fe2+ [periplasm] -> Fe2+ [cytosol] + GDP [cytosol] + H+ [cytosol] + Phosphate [cytosol]
   Genes: bin_4_operams__4_4

73. Iron(II) transport out via antiport (periplasm) (FE2t4pp)
   Fe2+ [cytosol] + H+ [periplasm] + Potassium [periplasm] -> H+ [cytosol] + Potassium [cytosol] + Fe2+ [periplasm]
   Genes: bin_4_operams__14_19 or bin_4_operams__1_97 or (bin_4_operams__14_19 and bin_4_operams__1_97)

74. Glutathione export via ABC system (cytoplasm to periplasm) (GTHRDabc2pp)
   ATP [cytosol] + Reduced glutathione [cytosol] + H2O [cytosol] -> ADP [cytosol] + H+ [cytosol] + Phosphate [cytosol] + Reduced glutathione [periplasm]
   Genes: bin_4_operams__1_117

75. Reduced glutathione via ABC system (periplasm) (GTHRDabcpp)
   ATP [cytosol] + H2O [cytosol] + Reduced glutathione [periplasm] -> ADP [cytosol] + Reduced glutathione [cytosol] + H+ [cytosol] + Phosphate [cytosol]
   Genes: bin_4_operams__9_26

76. Spermidine transport via ABC system (periplasm) (SPMDabcpp), EC 3.6.3.31
   ATP [cytosol] + H2O [cytosol] + Spermidine [periplasm] -> ADP [cytosol] + H+ [cytosol] + Phosphate [cytosol] + Spermidine [cytosol]
   Genes: bin_4_operams__25_6

77. Spermidine transport out via proton antiport (periplasm) (SPMDt3pp)
   Spermidine [cytosol] + H+ [periplasm] -> H+ [cytosol] + Spermidine [periplasm]

Genes: bin_4_operams__4_5, bin_4_operams__15_29, bin_4_operams__2_10, bin_4_operams__10_33, bin_4_operams__9_26, bin_4_operams__13_10, bin_4_operams__13_11, bin_4_operams__13_12, bin_4_operams__13_13, bin_4_operams__3_51, bin_4_operams__14_19, bin_4_operams__1_97, bin_4_operams__12_20, bin_4_operams__4_4, bin_4_operams__2_21, bin_4_operams__12_17, bin_4_operams__13_31, bin_4_operams__2_64, bin_4_operams__2_65, bin_4_operams__2_66, bin_4_operams__13_33, bin_4_operams__1_117, bin_4_operams__7_40, bin_4_operams__9_5, bin_4_operams__25_6, bin_4_operams__13_32, bin_4_operams__2_96, bin_4_operams__2_97, bin_4_operams__2_104, bin_4_operams__2_106, bin_4_operams__2_105